Lysine biosynthesis in Anaerocolumna xylanovorans
Subsystem of 100134.0 (lanl/friendlyNets), a genome-scale metabolic model of Anaerocolumna xylanovorans. It holds 14 reactions and 11 genes.
The model file names no subsystems; reactions are grouped by the subsystem or pathway that their identifiers have in BiGG, VMH, KEGG or MetaCyc, so a group may be only a fragment of its pathway.

1. L-aspartate-4-semialdehyde hydro-lyase [adding pyruvate and cyclizing; (2S,4S)-4-hydroxy-2,3,4,5-tetrahydrodipicolinate-forming], EC 4.3.3.7
   Pyruvate + L-Aspartate4-semialdehyde ⇌ (2S,4S)-4-Hydroxy-2,3,4,5-tetrahydrodipicolinate + H2O + H+  (cytosol)
   Genes: SHO50528.1 or SHO44467.1

2. 2,3,4,5-tetrahydrodipicolinate:NADP+ 4-oxidoreductase
   H2O + NADP + tetrahydrodipicolinate ⇌ NADPH + H+ + (2S,4S)-4-Hydroxy-2,3,4,5-tetrahydrodipicolinate  (cytosol)
   Genes: SHO50530.1

3. 2,3,4,5-tetrahydrodipicolinate:NAD+ 4-oxidoreductase, EC 1.17.1.8
   H2O + NAD + tetrahydrodipicolinate ⇌ NADH + H+ + (2S,4S)-4-Hydroxy-2,3,4,5-tetrahydrodipicolinate  (cytosol)
   Genes: SHO50530.1

4. rxn03012, EC 3.5.99.-
   L-2-Amino-6-oxopimelate → H2O + H+ + tetrahydrodipicolinate  (cytosol)

5. 2,3,4,5-Tetrahydrodipicolinate:NADP+ oxidoreductase, EC 1.3.1.26
   NADP + tetrahydrodipicolinate ⇌ NADPH + H+ + Dihydrodipicolinate  (cytosol)
   Genes: SHO50530.1

6. Acetyl-CoA:L-2,3,4,5-tetrahydrodipicolinate N2-acetyltransferase, EC 2.3.1.89
   H2O + Acetyl-CoA + tetrahydrodipicolinate → CoA + L-2-Acetamido-6-oxopimelate  (cytosol)

7. Acetyl-L,L-diaminopimelate aminotransferase, EC 2.6.1.-
   L-2-Acetamido-6-oxopimelate + L-Glutamate → N-acetyl-LL-2,6-diaminopimelate + 2-Oxoglutarate  (cytosol)

8. LL-2,6-diaminoheptanedioate:2-oxoglutarate aminotransferase, EC 2.6.1.83
   2-Oxoglutarate + LL-2,6-Diaminopimelate → tetrahydrodipicolinate + H2O + L-Glutamate + H+  (cytosol)
   Genes: SHO50939.1

9. acetyl-CoA:2-oxoglutarate C-acetyltransferase (thioester-hydrolysing, carboxymethyl forming), EC 2.3.3.14, 4.1.3.21
   H2O + Acetyl-CoA + 2-Oxoglutarate → Homocitrate + CoA + H+  (cytosol)
   Genes: SHO52179.1 or SHO52177.1

10. N6-Acetyl-LL-2,6-diaminoheptanedioate amidohydrolase, EC 3.5.1.47
   H2O + N-acetyl-LL-2,6-diaminopimelate → Acetate + LL-2,6-Diaminopimelate  (cytosol)

11. LL-2,6-Diaminoheptanedioate 2-epimerase, EC 5.1.1.7
   LL-2,6-Diaminopimelate ⇌ meso-2,6-Diaminopimelate  (cytosol)
   Genes: SHO50937.1

12. UDP-N-acetylmuramoyl-L-alanyl-D-glutamate:(L)-meso-2,6-diaminoheptanedioate gamma-ligase (ADP-forming), EC 6.3.2.13
   UDP-N-acetylmuramoyl-L-alanyl-D-glutamate + ATP + meso-2,6-Diaminopimelate → ADP + Phosphate + H+ + UDP-N-acetylmuramoyl-L-alanyl-D-gamma-glutamyl-meso-2-6-diaminopimelate  (cytosol)
   Genes: SHO49998.1

13. UDP-N-acetylmuramoyl-L-alanyl-D-glutamyl-meso-2,6-diaminoheptanedioate:D-alanyl-D-alanine ligase(ADP-forming), EC 6.3.2.10, 6.3.2.15
   ATP + Ala-Ala + UDP-N-acetylmuramoyl-L-alanyl-D-gamma-glutamyl-meso-2-6-diaminopimelate → ADP + Phosphate + H+ + UDP-N-acetylmuramoyl-L-alanyl-D-glutamyl-6-carboxy-L-lysyl-D-alanyl- D-alanine  (cytosol)
   Genes: SHO49996.1

14. meso-2,6-diaminoheptanedioate carboxy-lyase (L-lysine-forming), EC 4.1.1.20
   H+ + meso-2,6-Diaminopimelate → L-Lysine + CO2  (cytosol)
   Genes: SHO48728.1 or SHO48379.1

Genes: SHO50937.1, SHO49998.1, SHO48728.1, SHO48379.1, SHO50939.1, SHO49996.1, SHO50530.1, SHO52179.1, SHO52177.1, SHO50528.1, SHO44467.1